Pentose and glucuronate interconversions in Prevotella sp. CAG:604 (metagenomic species pangenome msp_0091)
Subsystem of Gut microbiome atlas model msp_0091, a genome-scale metabolic model of Prevotella sp. CAG:604 (metagenomic species pangenome msp_0091). It holds 22 reactions.
The model file names no subsystems; reactions are grouped by the subsystem or pathway that their identifiers have in BiGG, VMH, KEGG or MetaCyc, so a group may be only a fragment of its pathway.

1. UDPglucose:NAD+ oxidoreductase, EC 1.1.1.22
   H2O + 2 NAD + UDP-glucose -> 2 NADH + 3 H+ + UDPglucuronate  (cytosol)

2. ATP:D-ribulose 5-phosphotransferase, EC 2.7.1.16, 2.7.1.47
   ATP + D-Ribulose -> ADP + D-Ribulose5-phosphate  (cytosol)

3. D-Altronate hydro-lyase, EC 4.2.1.7
   D-Altronate -> H2O + 2-keto-3-deoxygluconate  (cytosol)

4. ATP:D-xylulose 5-phosphotransferase, EC 2.7.1.17
   ATP + D-Lyxulose -> ADP + D-Xylulose5-phosphate  (cytosol)

5. L-ribulose-5-phosphate 4-epimerase, EC 5.1.3.4
   L-ribulose-5-phosphate <-> D-Xylulose5-phosphate  (cytosol)

6. L-Arabitol:NAD+ 1-oxidoreductase, EC 1.1.1.21
   NADH + H+ + L-Arabinose -> NAD + L-Lyxitol  (cytosol)

7. L-Arabitol:NADP+ 1-oxidoreductase, EC 1.1.1.21
   NADPH + H+ + L-Arabinose -> NADP + L-Lyxitol  (cytosol)

8. L-Arabinose ketol-isomerase, EC 5.3.1.4
   L-Arabinose <-> L-Ribulose  (cytosol)

9. ATP:L-ribulose 5-phosphotransferase, EC 2.7.1.16
   ATP + L-Ribulose -> ADP + L-ribulose-5-phosphate  (cytosol)

10. ATP:L-rhamnulose 1-phosphotransferase, EC 2.7.1.5
   ATP + L-Lyxulose <-> ADP + L-Xylulose 1-phosphate  (cytosol)

11. L-Xylulose 1-phosphate lactaldehyde-lyase, EC 4.1.2.19
   L-Xylulose 1-phosphate -> Glycerone-phosphate + Glycolaldehyde  (cytosol)

12. D-Mannonate:NAD+ 5-oxidoreductase, EC 1.1.1.57
   NAD + D-Mannonate <-> NADH + H+ + D-Fructuronate  (cytosol)

13. D-Glucuronate ketol-isomerase, EC 5.3.1.12
   Glucuronate <-> D-Fructuronate  (cytosol)

14. D-Altronate:NAD+ 3-oxidoreductase, EC 1.1.1.58
   NAD + D-Altronate <-> NADH + H+ + D-Tagaturonate  (cytosol)

15. D-Galacturonate ketol-isomerase, EC 5.3.1.12
   D-Galacturonate <-> D-Tagaturonate  (cytosol)

16. CTP:D-ribitol-5-phosphate cytidylyltransferase, EC 2.7.7.40
   CTP + Ribitol 5-phosphate <-> PPi + CDP-ribitol  (cytosol)

17. 4-(4-Deoxy-alpha-D-gluc-4-enuronosyl)-D-galacturonate lyase, EC 4.2.2.6
   4-(4-Deoxy-alpha-D-gluc-4-enuronosyl)-D-galacturonate -> 2 5-Dehydro-4-deoxy-D-glucuronate  (cytosol)

18. 5-Dehydro-4-deoxy-D-glucuronate ketol-isomerase, EC 5.3.1.17
   5-Dehydro-4-deoxy-D-glucuronate <-> 2,5-Diketo-3-deoxy-D-gluconate  (cytosol)

19. 2-Dehydro-3-deoxy-D-gluconate:NAD+ 5-oxidoreductase, EC 1.1.1.125, 1.1.1.127
   NADH + H+ + 2,5-Diketo-3-deoxy-D-gluconate -> NAD + 2-keto-3-deoxygluconate  (cytosol)

20. D-mannonate hydro-lyase, EC 4.2.1.8
   D-Mannonate -> H2O + 2-keto-3-deoxygluconate  (cytosol)

21. rxn05122, EC 3.2.1.67
   H2O + Digalacturonate -> 2 D-Galacturonate  (cytosol)

22. beta-D-Glucuronoside glucuronosohydrolase, EC 3.2.1.31
   H2O + Glucuronide -> Alcohol + Glucuronate  (cytosol)